AGORA2 Bacillus cereus VD021: Arginine and proline metabolism
Organism: Bacillus cereus VD021
46 reactions and 75 genes.

1. 5-deoxyadenosine nuclosidase
   5-Deoxyadenosine + H2O -> 5-deoxyribose + Adenine  (cytosol)

2. N-acetylornithine carbamoyltransferase, EC 2.1.3.9
   N(2)-acetyl-L-ornithine + Carbamoyl phosphate -> N-Acetyl-L-citrulline + phosphate  (cytosol)
   Genes: WP_002033482.1 or IIC_RS04120
   MetaNetX MNXR8742

3. acetylornithine transaminase, EC 2.6.1.11
   N(2)-acetyl-L-ornithine + 2-Oxoglutarate <-> 2-acetamido-5-oxopentanoate + L-glutamate  (cytosol)
   Genes: 1053224.3.330_7.peg
   MetaNetX MNXR30610

4. glutamate 5-kinase, EC 2.7.2.11
   ATP + L-glutamate -> ADP + L-Glutamate 5-phosphate  (cytosol)
   Genes: 1053224.3.1465.peg
   MetaNetX MNXR32778

5. Glutamate-5-semialdehyde dehydrogenase, reversible, EC 1.2.1.41
   L-Glutamate 5-phosphate + H+ + NADPH <-> L-Glutamate 5-semialdehyde + NADP+ + phosphate  (cytosol)
   Genes: 1053224.3.1466.peg
   MetaNetX MNXR2454

6. ornithine transacetylase, EC 2.3.1.35
   N(2)-acetyl-L-ornithine + L-glutamate <-> N-acetyl-L-glutamate(2-) + Ornithine  (cytosol)
   Genes: 1053224.3.3348_17.peg
   MetaNetX MNXR32051

7. acetylglutamate kinase, EC 2.7.2.8
   N-acetyl-L-glutamate(2-) + ATP -> N-acetyl-L-gamma-glutamyl phosphate(3-) + ADP  (cytosol)
   Genes: 1053224.3.331_19_1.peg
   MetaNetX MNXR382

8. L-Arginine:glycine amidinotransferase
   4-Aminobutanoate + L-arginine <-> 4-Guanidinobutanoate + Ornithine  (cytosol)
   Genes: IIC_RS14530

9. 4-Guanidinobutanoate amidinohydrolase
   4-Guanidinobutanoate + H2O <-> 4-Aminobutanoate + Urea  (cytosol)
   Genes: IIC_RS26660

10. ornithine cyclodeaminase, EC 4.3.1.12
   Ornithine -> Ammonium + L-proline  (cytosol)
   Genes: 1053224.3.2576.peg
   MetaNetX MNXR83536

11. L-ProlineNADP+ 5-oxidoreductase, EC 1.5.1.2
   NADP+ + L-proline <-> 1-Pyrroline-5-carboxylate + 2 H+ + NADPH  (cytosol)
   Genes: (IIC_RS07045 or IIC_RS01585 or WP_002140139.1 or WP_016100643.1 or IIC_RS29950 or WP_016101158.1) or IIC_RS00665
   MetaNetX MNXR7299

12. L-Proline,2-oxoglutarate:oxygen oxidoreductase (4-hydroxylating), EC 1.14.11.2
   2-Oxoglutarate + O2 + L-proline -> trans-4-hydroxy-L-proline + CO2 + Succinate  (cytosol)
   Genes: IIC_RS01110
   MetaNetX MNXR84019

13. trans-4-Hydroxy-L-proline 2-epimerase, EC 5.1.1.8
   trans-4-hydroxy-L-proline <-> cis-4-Hydroxy-D-proline  (cytosol)
   Genes: IIC_RS07835
   MetaNetX MNXR85052

14. cis-4-Hydroxy-D-proline:oxygen oxidoreductase (deaminating), EC 1.4.3.3
   cis-4-Hydroxy-D-proline + O2 -> 1-Pyrroline-4-hydroxy-2-carboxylate + Hydrogen peroxide + H+  (cytosol)
   Genes: IIC_RS07830
   MetaNetX MNXR5468

15. 1-Pyrroline-4-hydroxy-2-carboxylate aminohydrolase (decyclizing), EC 3.5.4.22
   1-Pyrroline-4-hydroxy-2-carboxylate + H2O + H+ <-> 2,5-Dioxopentanoate + Ammonium  (cytosol)
   Genes: IIC_RS07845 or IIC_RS01725
   MetaNetX MNXR93752

16. Proline dehydrogenase (trans-4-Hydroxy-L-proline), EC 1.5.99.8
   trans-4-hydroxy-L-proline + FAD <-> L-1-Pyrroline-3-hydroxy-5-carboxylate + FADH2 + H+  (cytosol)
   Genes: IIC_RS19165 or IIC_RS28725
   MetaNetX MNXR85051

17. L-ProlineNAD+ 5-Oxidoreductase, EC 1.5.1.2, 1.5.99.8
   NAD+ + L-proline -> 1-Pyrroline-5-carboxylate + 2 H+ + NADH  (cytosol)
   Genes: IIC_RS29950 or WP_016101158.1 or IIC_RS01585 or IIC_RS07045 or WP_016100643.1 or WP_002140139.1
   Rhea 14108; KEGG R01248; MetaNetX MNXR102303

18. Proline Dehydrogenase, EC 1.5.-.-, 1.5.99.8
   FAD + L-proline -> 1-Pyrroline-5-carboxylate + FADH2 + H+  (cytosol)
   Genes: IIC_RS28725 or IIC_RS19165
   KEGG R10507; MetaNetX MNXR103187

19. proline racemase, EC 5.1.1.4
   L-proline <-> D-proline  (cytosol)
   Genes: (WP_016101255.1 or WP_016101723.1 or WP_016101254.1) or IIC_RS07835
   MetaNetX MNXR5681

20. ornithine transaminase, EC 2.6.1.13
   2-Oxoglutarate + Ornithine -> L-Glutamate 5-semialdehyde + L-glutamate  (cytosol)
   Genes: IIC_RS11805
   MetaNetX MNXR32050

21. Adenosylmethionine Decarboxylase, EC 4.1.1.50
   S-Adenosyl-L-methionine + H+ -> S-Adenosylmethioninamine + CO2  (cytosol)
   Genes: IIC_RS19995 or IIC_RS26275
   Rhea 15984; KEGG R00178; MetaNetX MNXR95455

22. allophanate hydrolase, EC 3.5.1.54
   Allophanate + H2O + 3 H+ -> 2 CO2 + 2 Ammonium  (cytosol)
   Genes: IIC_RS06690 and IIC_RS06695
   MetaNetX MNXR81667

23. amidase, EC 3.5.1.4
   4-Guanidinobutanamide + H2O -> 4-Guanidinobutanoate + Ammonium  (cytosol)
   Genes: IIC_RS02105
   MetaNetX MNXR81677

24. amidase, EC 3.5.1.4
   H2O + 2-Phenylacetamide -> Ammonium + phenylacetate  (cytosol)
   Genes: IIC_RS02105
   MetaNetX MNXR81678

25. amidase, EC 3.5.1.4
   Acetamide + H2O -> Acetate + Ammonium  (cytosol)
   Genes: IIC_RS02105
   MetaNetX MNXR81680

26. amidase, EC 3.5.1.4
   Acrylamide + H2O -> acrylate + Ammonium  (cytosol)
   Genes: IIC_RS02105
   MetaNetX MNXR81681

27. arginine decarboxylase, EC 4.1.1.19
   L-arginine + H+ -> agmatinium(2+) + CO2  (cytosol)
   Genes: WP_016102351.1 or WP_002128878.1 or IIC_RS02480
   MetaNetX MNXR778

28. Agmantine deiminase, EC 3.5.3.12
   agmatinium(2+) + H2O -> N-Carbamoylputrescine + Ammonium  (cytosol)
   Genes: WP_016100894.1
   MetaNetX MNXR81576

29. agmatinase, EC 3.5.3.11
   agmatinium(2+) + H2O -> Putrescine + Urea  (cytosol)
   Genes: WP_002016350.1 or IIC_RS20775
   MetaNetX MNXR558

30. Spermidine:putrescine 4-aminobutyltransferase
   Putrescine + Spermidine <-> trimethylenediaminium + Homospermidine  (cytosol)
   Genes: (WP_002143142.1 or IIC_RS01010) or WP_002068601.1

31. Putrescine:putrescine 4-aminobutyltransferase (ammonia-forming)
   2 Putrescine <-> Homospermidine + Ammonium  (cytosol)
   Genes: WP_002143142.1 or IIC_RS01010

32. Putrescine Transaminase, EC 2.6.1.29
   2-Oxoglutarate + Putrescine -> 4-Aminobutanal + L-glutamate  (cytosol)
   Genes: IIC_RS10780 or WP_002140944.1
   MetaNetX MNXR32288

33. Creatinine iminohydrolase
   creatinine + H2O + H+ <-> N-Methylhydantoin + Ammonium  (cytosol)
   Genes: IIC_RS01715

34. L-Erythro-4-Hydroxyglutamate:2-Oxoglutarate Aminotransferase, EC 2.6.1.1
   2-Oxoglutarate + erythro-4-hydroxy-L-glutamate(1-) -> 4-hydroxy-2-oxoglutarate(2-) + L-glutamate  (cytosol)
   Genes: WP_016101208.1 or IIC_RS06830 or IIC_RS18520 or IIC_RS09835 or IIC_RS28720 or IIC_RS03775 or WP_002011860.1
   MetaNetX MNXR33771

35. gamma-glutamyl-gamma aminobutyric acid dehydrogenase, EC 1.2.1.-
   gamma-glutamyl-gamma-butyraldehyde + H2O + NADP+ <-> gamma-glutamyl-gamma aminobutyric acid + 2 H+ + NADPH  (cytosol)
   Genes: WP_002014577.1 or IIC_RS03550 or WP_002141744.1 or IIC_RS16630
   MetaNetX MNXR2598

36. Gamma-glutamyl-gamma aminobutyric acid dehydrogenase, NAD, EC 1.2.1.-
   gamma-glutamyl-gamma-butyraldehyde + H2O + NAD+ <-> gamma-glutamyl-gamma aminobutyric acid + 2 H+ + NADH  (cytosol)
   Genes: IIC_RS03550 or WP_002014577.1 or IIC_RS16630 or WP_002141744.1
   MetaNetX MNXR85589

37. Glutathionylspermidine synthetase, EC 6.3.1.8
   ATP + Reduced glutathione + Spermidine -> ADP + Glutathionylspermidine + H+ + phosphate  (cytosol)
   Genes: WP_016101460.1
   MetaNetX MNXR2823

38. S-Adenosyl-L-methionine:[myelin-basic-protein]-arginine N-omega methyltransferase
   S-Adenosyl-L-methionine + [Myeline basic protein] L-arginine <-> S-Adenosyl-L-homocysteine + H+ + [Myeline basic protein] N(omega)-methyl-L-arginine  (cytosol)
   Genes: WP_016100612.1

39. methylthioadenosine nucleosidase, EC 3.2.2.16
   5-Methylthioadenosine + H2O -> 5-Methylthio-D-ribose + Adenine  (cytosol)
   Genes: (IIC_RS07670 or IIC_RS15955 or IIC_RS07665 or IIC_RS00460) and (IIC_RS00460 or IIC_RS07665 or IIC_RS07670 or WP_002016571.1 or IIC_RS15955)
   MetaNetX MNXR3638

40. 5-methylthioribose kinase, EC 2.7.1.100
   5-Methylthio-D-ribose + ATP -> 5-Methylthio-5-deoxy-D-ribose 1-phosphate + ADP + H+  (cytosol)
   Genes: (IIC_RS29025 or IIC_RS02110) or (WP_002140217.1 or WP_016100678.1)
   MetaNetX MNXR3651

41. 5-Methylthioribose-1-Phosphate Isomerase, EC 5.3.1.23
   5-Methylthio-5-deoxy-D-ribose 1-phosphate <-> 5-Methylthio-5-deoxy-D-ribulose 1-phosphate  (cytosol)
   Genes: IIC_RS29030 or IIC_RS02115
   Rhea 19992; KEGG R04420; MetaNetX MNXR101759

42. 5-Methylthio-5-Deoxy-D-Ribulose 1-Phosphate Dehydratase, EC 4.2.1.109
   5-Methylthio-5-deoxy-D-ribulose 1-phosphate -> 2,3-diketo-5-methylthio-1-phosphopentane + H2O  (cytosol)
   Genes: IIC_RS02085 or WP_002165124.1
   Rhea 15552; KEGG R07392; MetaNetX MNXR101445

43. Nitric Oxide Synthase (Intermediate Forming), EC 1.14.13.39
   L-arginine + H+ + NADPH + O2 -> H2O + NADP+ + N-(omega)-Hydroxyarginine  (cytosol)
   Genes: IIC_RS21160 or WP_002034978.1
   MetaNetX MNXR102006

44. N-(omega)-Hydroxyarginine,NADPH:oxygen oxidoreductase (nitric-oxide-forming), EC 1.14.13.165
   NADPH + 2 N-(omega)-Hydroxyarginine + 2 O2 -> 2 L-citrulline + 2 H2O + H+ + NADP+ + 2 Nitric oxide  (cytosol)
   Genes: IIC_RS21160 or WP_002034978.1
   MetaNetX MNXR79457

45. Spermidine acetyltransferase, EC 2.3.1.57
   Acetyl-CoA + Spermidine -> N(1)-acetylspermidinium(2+) + CoA + H+  (cytosol)
   Genes: IIC_RS19495 or WP_002034701.1
   MetaNetX MNXR104491

46. Spermidine acetyltransferase (N8), EC 2.3.1.57, 2.6.1.29
   Acetyl-CoA + Spermidine -> CoA + H+ + N(8)-acetylspermidinium(2+)  (cytosol)
   Genes: WP_002034701.1 or IIC_RS19495
   MetaNetX MNXR104492

Genes: IIC_RS07845, IIC_RS01725, IIC_RS26660, IIC_RS07835, IIC_RS07830, 1053224.3.331_19_1.peg, WP_002033482.1, IIC_RS04120, 1053224.3.330_7.peg, IIC_RS19995, IIC_RS26275, WP_016100894.1, WP_002016350.1, IIC_RS20775, IIC_RS06690, IIC_RS06695, IIC_RS02105, IIC_RS14530, WP_016102351.1, WP_002128878.1, IIC_RS02480, IIC_RS01715, WP_016101208.1, IIC_RS06830, IIC_RS18520, IIC_RS09835, IIC_RS28720, IIC_RS03775, WP_002011860.1, 1053224.3.1466.peg, WP_002014577.1, IIC_RS03550, WP_002141744.1, IIC_RS16630, 1053224.3.1465.peg, WP_016101460.1, WP_016100612.1, IIC_RS02085, WP_002165124.1, IIC_RS07670, IIC_RS15955, IIC_RS07665, IIC_RS00460, WP_002016571.1, IIC_RS29030, IIC_RS02115, IIC_RS29025, IIC_RS02110, WP_002140217.1, WP_016100678.1, IIC_RS21160, WP_002034978.1, 1053224.3.2576.peg, IIC_RS11805, 1053224.3.3348_17.peg, IIC_RS07045, IIC_RS01585, WP_002140139.1, WP_016100643.1, IIC_RS29950, WP_016101158.1, IIC_RS00665, IIC_RS01110, IIC_RS28725, IIC_RS19165, WP_016101255.1, WP_016101723.1, WP_016101254.1, WP_002143142.1, IIC_RS01010, WP_002068601.1, IIC_RS10780, WP_002140944.1, IIC_RS19495, WP_002034701.1